One subsystem of KBase model GCF_000240165.1, a genome-scale metabolic model of Streptantibioticus cattleyicolor NRRL 8057 = DSM 46488: 3 reactions and 2 genes.
The model file names no subsystems; reactions are grouped by the subsystem or pathway that their identifiers have in BiGG, VMH, KEGG or MetaCyc, so a group may be only a fragment of its pathway.

1. L-gulono-1,4-lactone:oxygen 2-oxidoreductase, EC 1.1.3.8
   O2 + L-Gulonolactone -> H2O2 + L-xylo-Hexulonolactone  (cytosol)
   Genes: SCATT_RS24575

2. rxn00449, EC 1.1.3.8
   L-Ascorbate + H+ <-> L-xylo-Hexulonolactone  (cytosol)
   Genes: SCATT_RS24575

3. 5-Dehydro-4-deoxy-D-glucarate hydro-lyase (decarboxylating), EC 4.2.1.41
   H+ + 5-Dehydro-4-deoxy-D-glucarate -> H2O + CO2 + 2,5-Dioxopentanoate  (cytosol)
   Genes: SCATT_RS04930

Subsystem: Ascorbate and aldarate metabolism